# Efferocytosis - Erythrobacter litoralis HTCC2594
KEGG pathway eli04148
Organism: Erythrobacter litoralis HTCC2594 (Prokaryotes > Bacteria > Alphaproteobacteria > Erythrobacter)
Projected from a reference pathway through KEGG orthologs, so not all of it need apply to this organism.
Class: Cellular Processes > Transport and catabolism

## Genes
- ELI_04745: diaminopimelate/ornithine decarboxylase [K01581; EC 4.1.1.17]
- ELI_13635: ubiquinol-cytochrome-c reductase [K00411; EC 7.1.1.8]
